Cardiolipin Biosynthesis CL(i-13:0/i-12:0/a-17:0/i-13:0)[rac] (SMP0431823)

Organism: Mus musculus
Category: Metabolite Pathway / Metabolic

Reactions among these elements
1. Dihydroxyacetone phosphate + NADH => Glycerol 3-phosphate + NAD; enzyme: Glycerol-3-phosphate dehydrogenase [NAD(+)], cytoplasmic (Gpd1)
2. Isotridecanoyl-CoA + Glycerol 3-phosphate => Coenzyme A + LysoPA(i-13:0/0:0); enzyme: Glycerol-3-phosphate acyltransferase
3. LysoPA(i-13:0/0:0) + Isododecanoyl-CoA => PA(i-13:0/i-12:0) + Coenzyme A; enzyme: 1-Acyl-sn-glycerol-3-phosphate acyltransferase epsilon
4. Cytidine triphosphate + PA(i-13:0/i-12:0) => Pyrophosphate + CDP-DG(i-13:0/i-12:0); enzyme: Phosphatidate cytidylyltransferase 2
5. CDP-DG(i-13:0/i-12:0) + Glycerol 3-phosphate => PGP(i-13:0/i-12:0) + Cytidine monophosphate; enzyme: CDP-diacylglycerol--glycerol-3-phosphate 3-phosphatidyltransferase, mitochondrial

Proteins
Glycerol-3-phosphate dehydrogenase [NAD(+)], cytoplasmic (Gpd1, P13707); Glycerol-3-phosphate dehydrogenase [NAD(+)], cytoplasmic (Gpd1, Q5DTS5); 1-Acyl-sn-glycerol-3-phosphate acyltransferase epsilon (Agpat5, Q9D1E8); 1-acyl-sn-glycerol-3-phosphate acyltransferase epsilon (Agpat5, Q8CGN6); Phosphatidate cytidylyltransferase 2 (Cds2, Q99L43); Phosphatidate cytidylyltransferase 2 (Cds2, Q6NSU1); CDP-diacylglycerol--glycerol-3-phosphate 3-phosphatidyltransferase, mitochondrial (Pgs1, Q8BHF7); CDP-diacylglycerol--glycerol-3-phosphate 3-phosphatidyltransferase, mitochondrial (Pgs1, Q8R4R7); Phosphatidylglycerophosphatase and protein-tyrosine phosphatase 1 (Ptpmt1, Q66GT5); Phosphatidylglycerophosphatase and protein-tyrosine phosphatase 1 (Ptpmt1, Q9D622); Glycerol-3-phosphate acyltransferase; Cardiolipin synthase

Genes in the diagram
Gpam, Crls1

Metabolites
CDP-DG(a-17:0/i-13:0); CDP-DG(i-13:0/i-12:0); Coenzyme A; Cytidine monophosphate; Cytidine triphosphate; Dihydroxyacetone phosphate; Glycerol 3-phosphate; Hydrogen Ion; Isododecanoyl-CoA; Isotridecanoyl-CoA; LysoPA(i-13:0/0:0); NAD; NADH; PA(i-13:0/i-12:0); PG(16:0/16:0); PGP(i-13:0/i-12:0); Phosphate; Pyrophosphate; Water

Description
Cardiolipin (CL) is an important component of the inner mitochondrial membrane where it constitutes about 20% of the total lipid composition. It is essential for the optimal function of numerous enzymes that are involved in mitochondrial energy metabolism (Wikipedia). Cardiolipin biosynthesis occurs mainly in the mitochondria, but there also exists an alternative synthesis route for CDP-diacylglycerol that takes place in the endoplasmic reticulum. This second route may supplement this pathway. All membrane-localized enzymes are coloured dark green in the image. First, dihydroxyacetone phosphate (or glycerone phosphate) from glycolysis is used by the cytosolic enzyme glycerol-3-phosphate dehydrogenase [NAD(+)] to synthesize sn-glycerol 3-phosphate. Second, the mitochondrial outer membrane enzyme glycerol-3-phosphate acyltransferase esterifies an acyl-group to the sn-1 position of sn-glycerol 3-phosphate to form 1-acyl-sn-glycerol 3-phosphate (lysophosphatidic acid or LPA). Third, the enzyme 1-acyl-sn-glycerol-3-phosphate acyltransferase converts LPA into phosphatidic acid (PA or 1,2-diacyl-sn-glycerol 3-phosphate) by esterifying an acyl-group to the sn-2 position of the glycerol backbone. PA is then transferred to the inner mitochondrial membrane to continue cardiolipin synthesis. Fourth, magnesium-dependent phosphatidate cytidylyltransferase catalyzes the conversion of PA into CDP-diacylglycerol. Fifth, CDP-diacylglycerol--glycerol-3-phosphate 3-phosphatidyltransferase synthesizes phosphatidylglycerophosphate (PGP). Sixth, phosphatidylglycerophosphatase and protein-tyrosine phosphatase dephosphorylates PGP to form phosphatidylglycerol (PG). Last, cardiolipin synthase catalyzes the synthesis of cardiolipin by transferring a phosphatidyl group from a second CDP-diacylglycerol to PG. It requires a divalent metal cation cofactor.

References
PMID 3027100, PMID 3755721, PMID 3015943, PMID 1721057, PMID 16682971, PMID 16141072